One subsystem of Bacillus_SEED_model (itsamit/GCM), a genome-scale metabolic model of Niallia circulans: 5 reactions and 7 genes.
The model file names no subsystems; reactions are grouped by the subsystem or pathway that their identifiers have in BiGG, VMH, KEGG or MetaCyc, so a group may be only a fragment of its pathway.

1. 4 aminobenzoate NADH oxygen oxidoreductase 1 hydroxylating decarboxylating, EC 1.14.13.27
   NADH + O2 + 2 H+ + ABEE <=> H2O + NAD + CO2 + p-Aminophenol  (cytosol_0)
   Genes: fig|6666666.1052199.peg.4132

2. 4 aminobenzoate NADPH oxygen oxidoreductase 1 hydroxylating decarboxylating, EC 1.14.13.27
   NADPH + O2 + 2 H+ + ABEE <=> H2O + NADP + CO2 + p-Aminophenol  (cytosol_0)
   Genes: fig|6666666.1052199.peg.4132

3. Acylamide aminohydrolase, EC 3.5.1.4
   H2O + Benzamide => NH3 + Benzoate  (cytosol_0)
   Genes: fig|6666666.1052199.peg.830 or fig|6666666.1052199.peg.1528

4. 4-Nitrophenyl phosphate phosphohydrolase, EC 3.1.3.1, 3.1.3.2, 3.1.3.41
   H2O + 4-Nitrophenyl phosphate => Phosphate + PNP  (cytosol_0)
   Genes: fig|6666666.1052199.peg.29 or fig|6666666.1052199.peg.2676 or fig|6666666.1052199.peg.436

5. 4 hydroxybenzoate carboxy lyase phenol forming, EC 4.1.1.61
   H+ + 4-Hydroxybenzoate <=> CO2 + Phenol  (cytosol_0)
   Genes: fig|6666666.1052199.peg.5257

Genes: fig|6666666.1052199.peg.4132, fig|6666666.1052199.peg.830, fig|6666666.1052199.peg.1528, fig|6666666.1052199.peg.29, fig|6666666.1052199.peg.2676, fig|6666666.1052199.peg.436, fig|6666666.1052199.peg.5257

Subsystem: Aminobenzoate degradation